octane oxidation in an organism or community that the file does not name
Subsystem of 380_genome (pavan-kumar-s/community_modelling), a genome-scale metabolic model of an organism or community that the file does not name. It holds 25 reactions and 1 gene.

1. 2,5-dioxopentanoate:NADP+ 5-oxidoreductase (rxn00196_c0), EC 1.2.1.3, 1.1.1.70
   H2O + NADP + 2,5-Dioxopentanoate <=> 2 H+ + 2-Oxoglutarate + NADPH  (cytosol)
   Genes: NODE_4_387117_386086

2. Acetaldehyde:NAD+ oxidoreductase (rxn00506_c0), EC 1.2.1.3, 1.1.1.70
   H2O + NAD + Acetaldehyde => 2 H+ + NADH + Acetate  (cytosol)
   Genes: NODE_4_387117_386086

3. 3-aminopropanal:NAD+ oxidoreductase (rxn00653_c0), EC 1.2.1.3, 1.1.1.70
   2 H+ + NADH + beta-Alanine <=> H2O + NAD + 3-Aminopropanal  (cytosol)
   Genes: NODE_4_387117_386086

4. D-Glyceraldehyde:NAD+ oxidoreductase (rxn01286_c0), EC 1.2.1.3, 1.1.1.70
   H2O + NAD + D-Glyceraldehyde => 2 H+ + NADH + Glycerate  (cytosol)
   Genes: NODE_4_387117_386086

5. 4-Aminobutyraldehyde:NAD+ oxidoreductase (rxn01459_c0), EC 1.2.1.3, 1.1.1.70
   H2O + NADP + 4-Aminobutanal => 2 H+ + NADPH + GABA  (cytosol)
   Genes: NODE_4_387117_386086

6. 4-aminobutanal:NAD+ 1-oxidoreductase (rxn01851_c0), EC 1.2.1.3, 1.1.1.70
   H2O + NAD + 4-Aminobutanal => 2 H+ + NADH + GABA  (cytosol)
   Genes: NODE_4_387117_386086

7. Indole-3-acetaldehyde:NAD+ oxidoreductase (rxn01937_c0), EC 1.2.1.3, 1.1.1.70
   H2O + NAD + Indoleacetaldehyde <=> 2 H+ + NADH + Indoleacetate  (cytosol)
   Genes: NODE_4_387117_386086

8. 2-Propyn-1-al:NAD+ oxidoreductase (rxn02106_c0), EC 1.2.1.3, 1.1.1.70
   H2O + NAD + 2-Propyn-1-al <=> 2 H+ + NADH + Propynoate  (cytosol)
   Genes: NODE_4_387117_386086

9. D-Glucuronolactone:NAD+ oxidoreductase (rxn02122_c0), EC 1.2.1.3, 1.1.1.70
   2 H2O + NAD + Glucurone => 3 H+ + NADH + D-Glucarate  (cytosol)
   Genes: NODE_4_387117_386086

10. 4-Trimethylammoniobutanal:NAD+ 1-oxidoreductase (rxn02350_c0), EC 1.2.1.3, 1.1.1.70
   H2O + NAD + 4-Trimethylammoniobutanal <=> 2 H+ + NADH + gamma-butyrobetaine  (cytosol)
   Genes: NODE_4_387117_386086

11. 3,4-Dihydroxyphenylacetaldehyde:NAD+ oxidoreductase (rxn02364_c0), EC 1.2.1.3, 1.1.1.70
   H2O + NAD + Protocatechuatealdehyde <=> 2 H+ + NADH + Homoprotocatechuate  (cytosol)
   Genes: NODE_4_387117_386086

12. (S)-Methylmalonate semialdehyde:NAD+ oxidoreductase (rxn02729_c0), EC 1.2.1.3, 1.1.1.70
   H2O + NAD + 3-Oxo-2-methylpropanoate <=> 2 H+ + NADH + Methylmalonate  (cytosol)
   Genes: NODE_4_387117_386086

13. Imidazole acetaldehyde:NAD+ oxidoreductase (rxn02853_c0), EC 1.2.1.3, 1.1.1.70
   H2O + NAD + Imidazole acetaldehyde <=> 2 H+ + NADH + 4-Imidazoleacetate  (cytosol)
   Genes: NODE_4_387117_386086

14. 3alpha,7alpha-Dihydroxy-5beta-cholestan-26-al:NAD+ oxidoreductase (rxn03106_c0), EC 1.2.1.3, 1.1.1.70
   H2O + NAD + 3alpha,7alpha-Dihydroxy-5beta-cholestan-26-al <=> 2 H+ + NADH + 3alpha,7alpha-Dihydroxy-5beta-cholestanate  (cytosol)
   Genes: NODE_4_387117_386086

15. 3,4-Dihydroxymandelaldehyde:NAD+ oxidoreductase (rxn03335_c0), EC 1.2.1.3, 1.1.1.70
   H2O + NAD + 3,4-Dihydroxymandelaldehyde <=> 2 H+ + NADH + Dihydroxymandelic acid  (cytosol)
   Genes: NODE_4_387117_386086

16. 3-Methoxy-4-hydroxyphenylglycolaldehyde:NAD+ oxidoreductase (rxn03343_c0), EC 1.2.1.3, 1.1.1.70
   H2O + NAD + 3-Methoxy-4-hydroxyphenylglycolaldehyde <=> 2 H+ + NADH + Vanillylmandelic acid  (cytosol)
   Genes: NODE_4_387117_386086

17. 5-Hydroxyindoleacetaldehyde:NAD+ oxidoreductase (rxn03354_c0), EC 1.2.1.3, 1.1.1.70
   H2O + NAD + 5-Hydroxyindoleacetaldehyde <=> 2 H+ + NADH + 5-Hydroxyindoleacetate  (cytosol)
   Genes: NODE_4_387117_386086

18. N4-Acetylaminobutanal:NAD+ oxidoreductase (rxn03423_c0), EC 1.2.1.3, 1.1.1.70
   H2O + NAD + N4-Acetylaminobutanal <=> 2 H+ + NADH + 4-Acetamidobutanoate  (cytosol)
   Genes: NODE_4_387117_386086

19. Chloroacetaldehyde:NAD+ oxidoreductase (rxn03598_c0), EC 1.2.1.3, 1.1.1.70
   H2O + NAD + 2-Chloroethanal <=> 2 H+ + NADH + Chloroacetic acid  (cytosol)
   Genes: NODE_4_387117_386086

20. Aldehyde:NAD+ oxidoreductase (rxn04234_c0), EC 1.2.1.3, 1.1.1.70
   H2O + NAD + Perillaldehyde <=> 2 H+ + NADH + Perillic acid  (cytosol)
   Genes: NODE_4_387117_386086

21. Rubredoxin:NAD+ oxidoreductase (rxn06071_c0), EC 1.18.1.3
   H+ + NAD + 2 Reduced rubredoxin <=> NADH + 2 Oxidized rubredoxin  (cytosol)

22. 1-octanal dehydrogenase (NAD+) (rxn09975_c0), EC 1.2.1.3, 1.1.1.70
   H2O + NAD + octanal <=> 2 H+ + NADH + octanoate  (cytosol)
   Genes: NODE_4_387117_386086

23. fatty aldehyde dehydrogenase (rxn19124_c0), EC 1.2.1.3, 1.1.1.70
   H2O + NAD + 1-Octanal <=> 2 H+ + NADH + octanoate  (cytosol)
   Genes: NODE_4_387117_386086

24. 3-Butyn-1-al:NAD+ oxidoreductase (rxn33160_c0), EC 1.2.1.3, 1.1.1.70
   H2O + NAD + 3-Butyn-1-al <=> 2 H+ + NADH + 3-Butynoate  (cytosol)
   Genes: NODE_4_387117_386086

25. ALDEHYDE DEHYDROGENASE (rxn38862_c0), EC 1.2.1.3, 1.1.1.70
   H2O + NAD + 2-Oxopropanal => 2 H+ + Pyruvate + NADH  (cytosol)
   Genes: NODE_4_387117_386086